One subsystem of C_beijerinckii_13821 (DriesClose/Validation-PaRMMoSaHN), a genome-scale metabolic model of an organism or community that the file does not name: 4 reactions and 3 genes.

1. 4-Hydroxymuconic-semialdehyde:NAD+ oxidoreductase, EC 1.2.1.61
   H2O + NAD + 4-Hydroxymuconic semialdehyde -> 2 H+ + NADH + Maleylacetate  (cytosol)
   Genes: EGBHEG_04120 or EGBHEG_26430 or EGBHEG_26450

2. 3-oxoadipate:NAD+ oxidoreductase, EC 1.3.1.32
   H+ + NADH + Maleylacetate -> NAD + 3-Oxoadipate  (cytosol)

3. 3-oxoadipate:NADP+ oxidoreductase, EC 1.3.1.32
   H+ + NADPH + Maleylacetate -> NADP + 3-Oxoadipate  (cytosol)

4. maleylacetate reductase, EC 1.3.1.32
   H+ + NADH + 5-Methylmaleylacetate -> NAD + 2-Methyl-3-oxoadipate  (cytosol)

Genes: EGBHEG_04120, EGBHEG_26430, EGBHEG_26450

Subsystem: 4-hydroxyacetophenone degradation